anaerobic energy metabolism (invertebrates, cytosol) in Flavonifractor plautii
Subsystem of YL31 (AGStecher/OMM12-Resource), a genome-scale metabolic model of Flavonifractor plautii. It holds 19 reactions and 5 genes.

reaction | equation | compartment | EC | gene rule | PMID
L-Alanine:2-oxoglutarate aminotransferase | 2-Oxoglutarate + L-Alanine ⇌ Pyruvate + L-Glutamate | cytosol | 2.6.1.2 | - | -
L-Aspartate:2-oxoglutarate aminotransferase | 2-Oxoglutarate + L-Aspartate ⇌ L-Glutamate + Oxaloacetate | cytosol | 2.6.1.1 | QQR05048_1 or QQR07658_1 | -
L-Phenylalanine:2-oxoglutarate aminotransferase | 2-Oxoglutarate + L-Phenylalanine ⇌ L-Glutamate + Phenylpyruvate | cytosol | 2.6.1.1, 2.6.1.57, 2.6.1.27 | QQR05048_1 or QQR07658_1 | -
L-Tyrosine:2-oxoglutarate aminotransferase | 2-Oxoglutarate + L-Tyrosine ⇌ L-Glutamate + p-hydroxyphenylpyruvate | cytosol | 2.6.1.1 | QQR05048_1 or QQR07658_1 | -
L-Cysteine:2-oxoglutarate aminotransferase | 2-Oxoglutarate + L-Cysteine ⇌ L-Glutamate + Mercaptopyruvate | cytosol | 2.6.1.1 | QQR05048_1 or QQR07658_1 | -
L-Cysteate:2-oxoglutarate aminotransferase | 2-Oxoglutarate + L-Cysteate ⇌ L-Glutamate + 3-Sulfopyruvate | cytosol | 2.6.1.1 | QQR05048_1 or QQR07658_1 | -
3-Sulfino-L-alanine:2-oxoglutarate aminotransferase | 2-Oxoglutarate + 3-Sulfinoalanine ⇌ L-Glutamate + 3-Sulfinopyruvate | cytosol | 2.6.1.1 | QQR05048_1 or QQR07658_1 | -
L-erythro-4-Hydroxyglutamate:2-oxoglutarate aminotransferase | 2-Oxoglutarate + (2S,4R)-2-amino-4-hydroxypentanedioate ⇌ L-Glutamate + (2R)-2-hydroxy-4-oxopentanedioate | cytosol | 2.6.1.1 | QQR05048_1 or QQR07658_1 | -
GTP:oxaloacetate carboxy-lyase (adding GTP;phosphoenolpyruvate-forming) | Oxaloacetate + GTP → CO2 + Phosphoenolpyruvate + GDP | cytosol | 4.1.1.32 | QQR05787_1 | -
ATP:pyruvate 2-O-phosphotransferase | H+ + ADP + Phosphoenolpyruvate → Pyruvate + ATP | cytosol | 2.7.1.40 | QQR07228_1 | -
GTP:pyruvate 2-O-phosphotransferase | H+ + Phosphoenolpyruvate + GDP → Pyruvate + GTP | cytosol | 2.7.1.40 | QQR07228_1 | -
CTP:pyruvate 2-O-phosphotransferase | H+ + Phosphoenolpyruvate + CDP → Pyruvate + CTP | cytosol | 2.7.1.40 | QQR07228_1 | -
UTP:pyruvate 2-O-phosphotransferase | H+ + UDP + Phosphoenolpyruvate → Pyruvate + UTP | cytosol | 2.7.1.40 | QQR07228_1 | -
ITP:pyruvate 2-O-phosphotransferase | H+ + Phosphoenolpyruvate + IDP → Pyruvate + ITP | cytosol | 2.7.1.40 | QQR07228_1 | -
ITP:oxaloacetate carboxy-lyase (adding ITP; phosphoenolpyruvate-forming) | Oxaloacetate + ITP → CO2 + Phosphoenolpyruvate + IDP | cytosol | 4.1.1.32 | QQR05787_1 | -
dATP:pyruvate 2-O-phosphotransferase | H+ + Phosphoenolpyruvate + dADP → Pyruvate + dATP | cytosol | 2.7.1.40 | QQR07228_1 | -
dGTP:pyruvate 2-O-phosphotransferase | H+ + Phosphoenolpyruvate + dGDP → Pyruvate + dGTP | cytosol | 2.7.1.40 | QQR07228_1 | -
NTP:pyruvate O2-phosphotransferase | H+ + Phosphoenolpyruvate + NDP → Pyruvate + NTP | cytosol | 2.7.1.40 | QQR07228_1 | -
alanine racemase | L-Alanine ⇌ D-Alanine | cytosol | 5.1.1.10, 5.1.1.1 | QQR06117_1 | -